# Cardiolipin Biosynthesis CL(i-14:0/15:0/a-15:0/i-15:0) (PW234858)

Organism: Homo sapiens
Category: Metabolic

## Summary
Cardiolipin (CL) is an important component of the inner mitochondrial membrane where it constitutes about 20% of the total lipid composition. It is essential for the optimal function of numerous enzymes that are involved in mitochondrial energy metabolism (Wikipedia). Cardiolipin biosynthesis occurs mainly in the mitochondria, but there also exists an alternative synthesis route for CDP-diacylglycerol that takes place in the endoplasmic reticulum. This second route may supplement this pathway. All membrane-localized enzymes are coloured dark green in the image. First, dihydroxyacetone phosphate (or glycerone phosphate) from glycolysis is used by the cytosolic enzyme glycerol-3-phosphate dehydrogenase [NAD(+)] to synthesize sn-glycerol 3-phosphate. Second, the mitochondrial outer membrane enzyme glycerol-3-phosphate acyltransferase esterifies an acyl-group to the sn-1 position of sn-glycerol 3-phosphate to form 1-acyl-sn-glycerol 3-phosphate (lysophosphatidic acid or LPA). Third, the enzyme 1-acyl-sn-glycerol-3-phosphate acyltransferase converts LPA into phosphatidic acid (PA or 1,2-diacyl-sn-glycerol 3-phosphate) by esterifying an acyl-group to the sn-2 position of the glycerol backbone. PA is then transferred to the inner mitochondrial membrane to continue cardiolipin synthesis. Fourth, magnesium-dependent phosphatidate cytidylyltransferase catalyzes the conversion of PA into CDP-diacylglycerol. Fifth, CDP-diacylglycerol--glycerol-3-phosphate 3-phosphatidyltransferase synthesizes phosphatidylglycerophosphate (PGP). Sixth, phosphatidylglycerophosphatase and protein-tyrosine phosphatase dephosphorylates PGP to form phosphatidylglycerol (PG). Last, cardiolipin synthase catalyzes the synthesis of cardiolipin by transferring a phosphatidyl group from a second CDP-diacylglycerol to PG. It requires a divalent metal cation cofactor.

## Reactions among these elements
1. Dihydroxyacetone phosphate + NADH => Glycerol 3-phosphate + NAD; catalysed by Glycerol-3-phosphate dehydrogenase [NAD(+)], cytoplasmic (GPD1)
2. Isotetradecanoyl-CoA + Glycerol 3-phosphate => Coenzyme A + LysoPA(i-14:0/0:0); catalysed by Glycerol-3-phosphate acyltransferase (GPAM)

## Proteins
Glycerol-3-phosphate dehydrogenase [NAD(+)], cytoplasmic (GPD1, P21695); 1-Acyl-sn-glycerol-3-phosphate acyltransferase epsilon (AGPAT5, Q9NUQ2); Phosphatidate cytidylyltransferase 2 (CDS2, O95674); CDP-diacylglycerol--glycerol-3-phosphate 3-phosphatidyltransferase, mitochondrial (PGS1, Q32NB8); Phosphatidylglycerophosphatase and protein-tyrosine phosphatase 1 (PTPMT1, Q8WUK0); Cardiolipin synthase (CRLS1, Q9UJA2); Glycerol-3-phosphate acyltransferase

## Genes in the diagram
GPAM

## Metabolites
CDP-DG(a-15:0/i-15:0); Coenzyme A; Cytidine monophosphate; Cytidine triphosphate; Dihydroxyacetone phosphate; Glycerol 3-phosphate; Hydrogen Ion; Isotetradecanoyl-CoA; LysoPA(i-14:0/0:0); NAD; NADH; Pentadecanoyl-CoA; PG(16:0/16:0); Phosphate; Pyrophosphate; Water

## References
PMID 16678169, PMID 21173190, PMID 22409430, PMID 18238778